Cardiolipin Biosynthesis CL(i-12:0/i-20:0/a-21:0/i-12:0)[rac] (PW500757)

Organism: Homo sapiens
Category: Metabolic

Description
Cardiolipin (CL) is an important component of the inner mitochondrial membrane where it constitutes about 20% of the total lipid composition. It is essential for the optimal function of numerous enzymes that are involved in mitochondrial energy metabolism (Wikipedia). Cardiolipin biosynthesis occurs mainly in the mitochondria, but there also exists an alternative synthesis route for CDP-diacylglycerol that takes place in the endoplasmic reticulum. This second route may supplement this pathway. All membrane-localized enzymes are coloured dark green in the image. First, dihydroxyacetone phosphate (or glycerone phosphate) from glycolysis is used by the cytosolic enzyme glycerol-3-phosphate dehydrogenase [NAD(+)] to synthesize sn-glycerol 3-phosphate. Second, the mitochondrial outer membrane enzyme glycerol-3-phosphate acyltransferase esterifies an acyl-group to the sn-1 position of sn-glycerol 3-phosphate to form 1-acyl-sn-glycerol 3-phosphate (lysophosphatidic acid or LPA). Third, the enzyme 1-acyl-sn-glycerol-3-phosphate acyltransferase converts LPA into phosphatidic acid (PA or 1,2-diacyl-sn-glycerol 3-phosphate) by esterifying an acyl-group to the sn-2 position of the glycerol backbone. PA is then transferred to the inner mitochondrial membrane to continue cardiolipin synthesis. Fourth, magnesium-dependent phosphatidate cytidylyltransferase catalyzes the conversion of PA into CDP-diacylglycerol. Fifth, CDP-diacylglycerol--glycerol-3-phosphate 3-phosphatidyltransferase synthesizes phosphatidylglycerophosphate (PGP). Sixth, phosphatidylglycerophosphatase and protein-tyrosine phosphatase dephosphorylates PGP to form phosphatidylglycerol (PG). Last, cardiolipin synthase catalyzes the synthesis of cardiolipin by transferring a phosphatidyl group from a second CDP-diacylglycerol to PG. It requires a divalent metal cation cofactor.

Reactions among these elements
1. Dihydroxyacetone phosphate + NADH => Glycerol 3-phosphate + NAD; catalyst: Glycerol-3-phosphate dehydrogenase [NAD(+)], cytoplasmic (GPD1)
2. Isododecanoyl-CoA + Glycerol 3-phosphate => Coenzyme A + LysoPA(i-12:0/0:0); catalyst: Glycerol-3-phosphate acyltransferase (GPAM)
3. LysoPA(i-12:0/0:0) + Isoeicosanoyl-CoA => PA(i-12:0/i-20:0) + Coenzyme A; catalyst: 1-Acyl-sn-glycerol-3-phosphate acyltransferase epsilon (AGPAT5)
4. Cytidine triphosphate + PA(i-12:0/i-20:0) => Pyrophosphate + CDP-DG(i-12:0/i-20:0); catalyst: Phosphatidate cytidylyltransferase 2 (CDS2)
5. CDP-DG(i-12:0/i-20:0) + Glycerol 3-phosphate => PGP(i-12:0/i-20:0) + Cytidine monophosphate; catalyst: CDP-diacylglycerol--glycerol-3-phosphate 3-phosphatidyltransferase, mitochondrial (PGS1)

Proteins
Glycerol-3-phosphate dehydrogenase [NAD(+)], cytoplasmic (GPD1, P21695); 1-Acyl-sn-glycerol-3-phosphate acyltransferase epsilon (AGPAT5, Q9NUQ2); Phosphatidate cytidylyltransferase 2 (CDS2, O95674); CDP-diacylglycerol--glycerol-3-phosphate 3-phosphatidyltransferase, mitochondrial (PGS1, Q32NB8); Phosphatidylglycerophosphatase and protein-tyrosine phosphatase 1 (PTPMT1, Q8WUK0); Cardiolipin synthase (CRLS1, Q9UJA2); Glycerol-3-phosphate acyltransferase

Genes in the diagram
GPAM

Metabolites
CDP-DG(a-21:0/i-12:0); CDP-DG(i-12:0/i-20:0); Coenzyme A; Cytidine monophosphate; Cytidine triphosphate; Dihydroxyacetone phosphate; Glycerol 3-phosphate; Hydrogen Ion; Isododecanoyl-CoA; Isoeicosanoyl-CoA; LysoPA(i-12:0/0:0); NAD; NADH; PA(i-12:0/i-20:0); PG(16:0/16:0); PGP(i-12:0/i-20:0); Phosphate; Pyrophosphate; Water

References
PMID 16678169, PMID 21173190, PMID 22409430